One subsystem of AGORA2 Staphylococcus warneri SG1, a genome-scale metabolic model of Staphylococcus warneri SG1, version 2.01: 10 reactions and 10 genes.

reaction | equation | compartment | EC | gene rule | PMID
glutamate-1-semialdehyde aminotransferase | L-Glutamate 1-semialdehyde <-> 5-Amino-4-oxopentanoate | cytosol | 5.4.3.8 | g.31042.CDS.1476 or g.31042.CDS.1623 | -
Porphobilinogen Synthase | 2 5-Amino-4-oxopentanoate -> 2 H2O + H+ + Porphobilinogen | cytosol | 4.2.1.24 | g.31042.CDS.1543 | -
Hydroxymethylbilane Synthase | H2O + 4 Porphobilinogen -> Hydroxymethylbilane + 4 Ammonium | cytosol | 2.5.1.61, 4.3.1.8 | g.31042.CDS.1257 | -
Uroporphyrinogen-Iii Synthase | Hydroxymethylbilane -> H2O + Uroporphyrinogen III | cytosol | 4.2.1.75 | g.31042.CDS.1413 | -
Uroporphyrinogen Decarboxylase (Uroporphyrinogen Iii) | 4 H+ + Uroporphyrinogen III -> 4 CO2 + Coproporphyrinogen III | cytosol | 4.1.1.37 | g.31042.CDS.1274 | -
Coproporphyrinogen Oxidase (O2 Required) | Coproporphyrinogen III + 2 H+ + O2 -> 2 CO2 + 2 H2O + Protoporphyrinogen IX | cytosol | 1.3.3.3 | g.31042.CDS.1139 | -
protoporphyrin hydrolase | 3 O2 + 2 Protoporphyrinogen IX -> 6 H2O + 2 Protoporphyrin | cytosol | 1.3.3.4 | g.31042.CDS.1645 | -
Ferrochelatase, Cytosol | Fe2+ + Protoporphyrin -> 2 H+ + Protoheme | cytosol | - | g.31042.CDS.1514 | -
Heme O synthase | Farnesyl diphosphate + H2O + Protoheme -> Heme O + Diphosphate | cytosol | 2.5.1.- | g.31042.CDS.1106 | -
uroporphyrinogen decarboxylase (uroporphyrinogen I) | UroporphyrinogenI + 4 H+ -> 4 CO2 + Coproporphyrinogen I | cytosol | 4.1.1.37 | g.31042.CDS.1274 | -

Genes: g.31042.CDS.1139, g.31042.CDS.1514, g.31042.CDS.1476, g.31042.CDS.1623, g.31042.CDS.1106, g.31042.CDS.1257, g.31042.CDS.1543, g.31042.CDS.1645, g.31042.CDS.1413, g.31042.CDS.1274

Subsystem: Heme synthesis